Cardiolipin Biosynthesis CL(18:0/18:1(9Z)/18:3(9Z,12Z,15Z)/22:1(13Z)) (SMP0099142, PW100165)

Organism: Drosophila melanogaster
Category: Metabolic

Summary
Cardiolipin (CL) is an important component of the inner mitochondrial membrane where it constitutes about 20% of the total lipid composition. It is essential for the optimal function of numerous enzymes that are involved in mitochondrial energy metabolism (Wikipedia). Cardiolipin biosynthesis occurs mainly in the mitochondria, but there also exists an alternative synthesis route for CDP-diacylglycerol that takes place in the endoplasmic reticulum. This second route may supplement this pathway. All membrane-localized enzymes are coloured dark green in the image. First, dihydroxyacetone phosphate (or glycerone phosphate) from glycolysis is used by the cytosolic enzyme glycerol-3-phosphate dehydrogenase [NAD(+)] to synthesize sn-glycerol 3-phosphate. Second, the mitochondrial outer membrane enzyme glycerol-3-phosphate acyltransferase esterifies an acyl-group to the sn-1 position of sn-glycerol 3-phosphate to form 1-acyl-sn-glycerol 3-phosphate (lysophosphatidic acid or LPA). Third, the enzyme 1-acyl-sn-glycerol-3-phosphate acyltransferase converts LPA into phosphatidic acid (PA or 1,2-diacyl-sn-glycerol 3-phosphate) by esterifying an acyl-group to the sn-2 position of the glycerol backbone. PA is then transferred to the inner mitochondrial membrane to continue cardiolipin synthesis. Fourth, magnesium-dependent phosphatidate cytidylyltransferase catalyzes the conversion of PA into CDP-diacylglycerol. Fifth, CDP-diacylglycerol--glycerol-3-phosphate 3-phosphatidyltransferase synthesizes phosphatidylglycerophosphate (PGP). Sixth, phosphatidylglycerophosphatase and protein-tyrosine phosphatase dephosphorylates PGP to form phosphatidylglycerol (PG). Last, cardiolipin synthase catalyzes the synthesis of cardiolipin by transferring a phosphatidyl group from a second CDP-diacylglycerol to PG. It requires a divalent metal cation cofactor.

Proteins
Phosphatidate cytidylyltransferase (CdsA-RA, B6IDT4); BcDNA.GH07066 (mino, Q9Y137); 1-acyl-sn-glycerol-3-phosphate acyltransferase (Agpat1, Q9VYJ4); Glycerol-3-phosphate dehydrogenase [NAD(+)], cytoplasmic (Gpdh, Q9VML0); CDP-diacylglycerol--glycerol-3-phosphate 3-phosphatidyltransferase (PL D, Q9VE36); Phosphatidylglycerophosphatase and protein-tyrosine phosphatase 1 (PTPMT1, Q9VCI6); Probable cardiolipin synthase (CMP-forming) (CLS, Q9VBN4)

Metabolites
CDP-DG(18:0/18:1(9Z)); CDP-DG(18:3(9Z,12Z,15Z)/22:1(13Z)); CL(18:0/18:1(9Z)/18:3(9Z,12Z,15Z)/22:1(13Z)); Coenzyme A; Cytidine monophosphate; Cytidine triphosphate; Dihydroxyacetone phosphate; Glycerol 3-phosphate; Hydrogen Ion; LPA(18:0/0:0); NAD; NADH; Oleoyl-CoA; PA(18:0/18:1(9Z)); PG(18:0/18:1(9Z)); PGP(18:0/18:1(9Z)); Phosphate; Pyrophosphate; Stearoyl-CoA; Water

Reactions and transport
1. NADH + Dihydroxyacetone phosphate + Hydrogen Ion => NAD + Glycerol 3-phosphate; catalysed by Glycerol-3-phosphate dehydrogenase [NAD(+)], cytoplasmic (Gpdh)
2. Stearoyl-CoA + Glycerol 3-phosphate => Coenzyme A + LPA(18:0/0:0); catalysed by BcDNA.GH07066 (mino)
3. LPA(18:0/0:0) + Oleoyl-CoA => Coenzyme A + PA(18:0/18:1(9Z)); catalysed by 1-acyl-sn-glycerol-3-phosphate acyltransferase (Agpat1)
4. Transport: PA(18:0/18:1(9Z)) [Mitochondrial Outer Membrane] => PA(18:0/18:1(9Z)) [Mitochondrial Inner Membrane]
5. Cytidine triphosphate + PA(18:0/18:1(9Z)) => CDP-DG(18:0/18:1(9Z)) + Pyrophosphate; catalysed by Phosphatidate cytidylyltransferase (CdsA-RA); EC 2.7.7.41
6. CDP-DG(18:0/18:1(9Z)) + Glycerol 3-phosphate => Cytidine monophosphate + PGP(18:0/18:1(9Z)); catalysed by CDP-diacylglycerol--glycerol-3-phosphate 3-phosphatidyltransferase (PL D); EC 2.7.8.5
7. Water + PGP(18:0/18:1(9Z)) => PG(18:0/18:1(9Z)) + Phosphate; catalysed by Phosphatidylglycerophosphatase and protein-tyrosine phosphatase 1 (PTPMT1)
8. PG(18:0/18:1(9Z)) + CDP-DG(18:3(9Z,12Z,15Z)/22:1(13Z)) => Cytidine monophosphate + CL(18:0/18:1(9Z)/18:3(9Z,12Z,15Z)/22:1(13Z)); catalysed by Probable cardiolipin synthase (CMP-forming) (CLS)

Linked pathways
Glycolysis via Dihydroxyacetone phosphate